One subsystem of AGORA2 Bifidobacterium longum subsp longum CMCC P0001, a genome-scale metabolic model of Bifidobacterium longum subsp longum CMCC P0001, version 2.01: 18 reactions and 11 genes.

1. aconitase (half-reaction A, Citrate hydro-lyase), EC 4.2.1.3
   Citrate <=> cis-Aconitate + Water  (cytosol)
   Genes: (WP_013140896.1 or F778_RS0105520) and unknown gene
   MetaNetX MNXR443

2. aconitase (half-reaction B, Isocitrate hydro-lyase), EC 4.2.1.3
   cis-Aconitate + Water <=> Isocitrate  (cytosol)
   Genes: (F778_RS0105520 or WP_013140896.1) and unknown gene
   MetaNetX MNXR30609

3. Isocitrate Dehydrogenase (NADP), EC 1.1.1.42
   Isocitrate + Nicotinamide adenine dinucleotide phosphate => 2-Oxoglutarate + Carbon dioxide + Nicotinamide adenine dinucleotide phosphate - reduced  (cytosol)
   Genes: 1266716.3.2008_7.peg

4. 2-oxoglutarate dehydrogenase, EC 1.2.4.2
   2-Oxoglutarate + proton + Thiamine diphosphate => 3-Carboxy-1-hydroxypropyl-ThPP + Carbon dioxide  (cytosol)
   Genes: 1266716.3.50_13.peg
   MetaNetX MNXR70375

5. 3-Carboxy-1-hydroxypropyl-ThPP:lipoamide, EC 1.2.4.2
   3-Carboxy-1-hydroxypropyl-ThPP + lipoamide <=> S-Succinyldihydrolipoamide + Thiamine diphosphate  (cytosol)
   Genes: 1266716.3.50_13.peg
   MetaNetX MNXR79613

6. Oxaloacetate synthase, reversible, EC 2.3.3.1, 2.3.3.3, 4.1.3.7
   Citrate + Coenzyme A + proton <=> Acetyl-CoA + Water + Oxaloacetate  (cytosol)
   Genes: 1266716.3.1342.peg
   MetaNetX MNXR1298

7. Malate Dehydrogenase, EC 1.1.1.299, 1.1.1.37
   L-malate + Nicotinamide adenine dinucleotide <=> proton + Nicotinamide adenine dinucleotide - reduced + Oxaloacetate  (cytosol)
   Rhea 21435; KEGG R00342; MetaNetX MNXR101439

8. ITP oxaloacetate carboxy lyase adding ITP phosphoenolpyruvate forming
   ITP(3-) + Oxaloacetate <=> Carbon dioxide + IDP(3-) + Phosphoenolpyruvate  (cytosol)
   Genes: WP_013140368.1 or F778_RS0109830
   MetaNetX MNXR71850

9. phosphoenolpyruvate carboxykinase, EC 4.1.1.49
   ATP + Oxaloacetate <=> ADP + Carbon dioxide + Phosphoenolpyruvate  (cytosol)
   MetaNetX MNXR4383

10. succinate dehyrdogenase, EC 1.3.99.1
   Flavin adenine dinucleotide reduced + Ubiquinone-8 <=> Flavin adenine dinucleotide oxidized + Ubiquinol-8  (cytosol)
   Genes: F778_RS0101595 and F778_RS0101590
   MetaNetX MNXR84240

11. fumarate reductase, EC 1.3.99.1
   Fumarate + Menaquinol 8 => Menaquinone 8 + Succinate  (cytosol)
   Genes: F778_RS0101590 or (F778_RS0101595 and F778_RS0101590)
   MetaNetX MNXR26704

12. succinate dehydrogenase, EC 1.3.5.2
   Flavin adenine dinucleotide oxidized + Succinate <=> Flavin adenine dinucleotide reduced + Fumarate  (cytosol)
   Genes: F778_RS0101590 and unknown gene and F778_RS0101595
   MetaNetX MNXR82874

13. fumarate reductase, EC 1.3.99.1
   2-Demethylmenaquinol 8 + Fumarate => 2-Demethylmenaquinone 8 + Succinate  (cytosol)
   MetaNetX MNXR69006

14. succinate dehydrogenase (irreversible), EC 1.3.5.2
   Ubiquinone-8 + Succinate => Fumarate + Ubiquinol-8  (cytosol)
   MetaNetX MNXR69008

15. fumarate reductase, EC 1.3.99.1
   Fumarate + Ubiquinol-8 => Ubiquinone-8 + Succinate  (cytosol)

16. succinyl-CoA synthetase (ADP-forming), EC 6.2.1.5
   ATP + Coenzyme A + Succinate <=> ADP + hydrogenphosphate + Succinyl-CoA  (cytosol)
   Genes: 1266716.3.948_21.peg or 1266716.3.949_20.peg
   MetaNetX MNXR4958

17. succinyl-CoA:enzyme N6-(dihydrolipoyl)lysine S-succinyltransferase, irreversible
   dihydrolipoamide + Succinyl-CoA => S-Succinyldihydrolipoamide + Coenzyme A  (cytosol)
   Genes: 1266716.3.50_13.peg

18. Fumarase, EC 4.2.1.2
   Fumarate + Water <=> L-malate  (cytosol)
   Rhea 12463; KEGG R01082; MetaNetX MNXR99705

Genes: 1266716.3.50_13.peg, WP_013140896.1, F778_RS0105520, F778_RS0101590, F778_RS0101595, 1266716.3.2008_7.peg, WP_013140368.1, F778_RS0109830, 1266716.3.1342.peg, 1266716.3.948_21.peg, 1266716.3.949_20.peg

Subsystem: Citric acid cycle